Organism: Saccharomyces cerevisiae
Category: Metabolic

## Summary
The biosynthesis of cardiolipin (CL) begins in the endoplasmic reticulum. Glycerone phosphate interacts with an NADPH resulting in the release of NADP and glycerol 3-phosphate. Glycerol 3-phosphate reacts with glycerol-3-phosphate O-acyltransferase resulting in the release of 1-acyl-sn-glycerol 3-phosphate (lysophosphatidic acid or LysoPA). The resulting compound reacts with an acyl-CoA via lysophosphatidate acyltransferase, resulting in the release of a phosphatidic acid (PA or 1,2-diacyl-sn-glycerol 3-phosphate). Phosphatidic acid is transported to the mitochondrial outer membrane. Once in, it gets transported into the mitochondrial inner membrane. The phosphatidic acid reacts with cytidine triphosphate through a phosphatidate cytidyltransferase resulting in the release of a CDP-diacylglycerol (CDP-DG). The resulting compound reacts with a glycerol 3-phosphate through a CDP-diacylglycerol-glycerol-3-phosphate 3-phosphatidyltransferase resulting in the release of cytidine monophosphate and phosphatidylglycerophosphate (PGP). PGP reacts with phosphatidylglycerophosphatase GEP4 resulting in the release of phosphatidylglycerol (PG). PG reacts with a CDP-DG through a cardiolipin synthase resulting in the release of CL and cytidine monophosphate. Cardiolipin remodelling begins with the removal of an acyl chain to form 1-monolysocardiolipin (1-MLCL) via the lipase Cld1p. This is followed by the enzyme Taz1p transferring an acyl chain from a phospholipid (e.g. phosphatidylcholine) to reform cardiolipin.

## Proteins
Glycerol-3-phosphate O-acyltransferase 2 (GPT2, P36148); Glycerol-3-phosphate O-acyltransferase 1 (SCT1, P32784); acyl-CoA:lyso-phospholipid acyltransferase (ALE1, Q08548); Probable 1-acyl-sn-glycerol-3-phosphate acyltransferase (SLC1, P33333); Lipase 4 (TGL4, P36165); Lysophosphatidic acid:oleoyl-CoA acyltransferase 1 (LOA1, Q06508); Lipase 5 (TGL5, Q12043); CDP-diacylglycerol--glycerol-3-phosphate 3-phosphatidyltransferase (PGS1, P25578); Phosphatidate cytidylyltransferase, mitochondrial (TAM41, P53230); Phosphatidylglycerophosphatase GEP4, mitochondrial (GEP4, P38812); Protein UPS1, mitochondrial (UPS1, Q05776); Mitochondrial distribution and morphology protein 34 (MDM34, P53083); Phosphatidate cytidylyltransferase (CDS1, P38221); Mitochondrial distribution and morphology protein 35 (MDM35, O60200); Maintenance of mitochondrial morphology protein 1 (MMM1, P41800); Mitochondrial distribution and morphology protein 10 (MDM10, P18409); Mitochondrial distribution and morphology protein 12 (MDM12, Q92328); Cardiolipin synthase (CMP-forming) (CRD1, Q07560); lipase Cldp1 (CENPK1137D_3078, N1P9W4); transacylase Taz1p (CENPK1137D_1833, N1NWI7)

## Metabolites
(2E)-Hexadecenoyl-CoA; 1-MLCL(0:0/16:0/16:0/16:0); 1-palmitoylglycerol 3-phosphate; 2-MLCL(16:0/16:0/16:0/0:0); CDP-DG(14:1(9Z)/16:1(9Z)); CDP-DG(18:1(11Z)/18:1(9Z)); CL(14:1(9Z)/16:1(9Z)/18:1(11Z)/18:1(9Z)); Coenzyme A; Cytidine monophosphate; Cytidine triphosphate; Glycerol 3-phosphate; Glycerone phosphate; Hydrogen Ion; NADP; NADPH; PA(14:1(9Z)/16:1(9Z)); PG(14:1(9Z)/16:1(9Z)); PGP(14:1(9Z)/16:1(9Z)); Palmityl-CoA; Phosphate; Pyrophosphate; Water

## Reactions
1. Hydrogen Ion + Glycerone phosphate + NADPH => NADP + Glycerol 3-phosphate
2. (2E)-Hexadecenoyl-CoA + Glycerol 3-phosphate => Coenzyme A + 1-palmitoylglycerol 3-phosphate; catalysed by Glycerol-3-phosphate O-acyltransferase (GPT2, SCT1)
3. Palmityl-CoA + 1-palmitoylglycerol 3-phosphate => Coenzyme A + PA(14:1(9Z)/16:1(9Z)); catalysed by oleoyl-CoA: lysophosphatidate acyltransferase (LOA1, ALE1, TGL4, SLC1, TGL5)
4. Transport: PA(14:1(9Z)/16:1(9Z)) [Mitochondrial Outer Membrane] => PA(14:1(9Z)/16:1(9Z)) [Inner Membrane]; transporter: Ups1/Mdm35p heterodimer (UPS1, MDM35)
5. Transport: PA(14:1(9Z)/16:1(9Z)) [Endoplasmic Reticulum] => PA(14:1(9Z)/16:1(9Z)) [Mitochondrial Outer Membrane]; transporter: ERMES COMPLEX (MMM1, MDM12, MDM10, MDM34)
6. PA(14:1(9Z)/16:1(9Z)) + Cytidine triphosphate + Hydrogen Ion => CDP-DG(14:1(9Z)/16:1(9Z)) + Pyrophosphate; catalysed by Phosphatidate cytidylyltransferase (CDS1, TAM41); EC 2.7.7.41
7. CDP-DG(14:1(9Z)/16:1(9Z)) + Glycerol 3-phosphate => PGP(14:1(9Z)/16:1(9Z)) + Cytidine monophosphate + Hydrogen Ion; catalysed by CDP-diacylglycerol--glycerol-3-phosphate 3-phosphatidyltransferase (PGS1); EC 2.7.8.5
8. PGP(14:1(9Z)/16:1(9Z)) + Water => PG(14:1(9Z)/16:1(9Z)) + Phosphate; catalysed by Phosphatidylglycerophosphatase GEP4, mitochondrial (GEP4); EC 3.1.3.27
9. PG(14:1(9Z)/16:1(9Z)) + CDP-DG(18:1(11Z)/18:1(9Z)) => Cytidine monophosphate + Hydrogen Ion + CL(14:1(9Z)/16:1(9Z)/18:1(11Z)/18:1(9Z)); catalysed by Cardiolipin synthase (CMP-forming) (CRD1); EC 2.7.8.41
10. CL(14:1(9Z)/16:1(9Z)/18:1(11Z)/18:1(9Z)) => CL(14:1(9Z)/16:1(9Z)/18:1(11Z)/18:1(9Z)) (the change is not specified)
11. CL(14:1(9Z)/16:1(9Z)/18:1(11Z)/18:1(9Z)) => 1-MLCL(0:0/16:0/16:0/16:0); catalysed by lipase Cldp1 (CENPK1137D_3078)
12. 1-MLCL(0:0/16:0/16:0/16:0) => 2-MLCL(16:0/16:0/16:0/0:0)
13. 2-MLCL(16:0/16:0/16:0/0:0) => 2-MLCL(16:0/16:0/16:0/0:0) (the change is not specified)
14. 2-MLCL(16:0/16:0/16:0/0:0) => CL(14:1(9Z)/16:1(9Z)/18:1(11Z)/18:1(9Z)); catalysed by transacylase Taz1p (CENPK1137D_1833)

Pathway: Cardiolipin Biosynthesis CL(14:1(9Z)/16:1(9Z)/18:1(11Z)/18:1(9Z)) (SMP0010372, PW011230)